A KEGG organism pathway
Organism: Bordetella pertussis CS (Prokaryotes > Bacteria > Betaproteobacteria > Bordetella)
Genes are placed on KEGG's reference pathway by orthology. The organism may not use every step.

Reaction sequence 1:
1) L-Glutamate => L-Glutamyl-tRNA(Glu). tRNA(Glu) + L-Glutamate + ATP <=> L-Glutamyl-tRNA(Glu) + Diphosphate + AMP (R05578, EC 6.1.1.17). Catalysed by glutamyl-tRNA synthetase: gltX (BPTD_2946).
2) L-Glutamyl-tRNA(Glu) => (S)-4-Amino-5-oxopentanoate. L-Glutamyl-tRNA(Glu) + NADPH + H+ <=> (S)-4-Amino-5-oxopentanoate + tRNA(Glu) + NADP+ (R04109, EC 1.2.1.70). Catalysed by glutamyl-tRNA reductase: hemA (BPTD_0684).
3) (S)-4-Amino-5-oxopentanoate => 5-Aminolevulinate. 5-Aminolevulinate <=> (S)-4-Amino-5-oxopentanoate (R02272, EC 5.4.3.8). Catalysed by glutamate-1-semialdehyde 2,1-aminomutase: hemL (BPTD_0310).
4) 5-Aminolevulinate => Porphobilinogen. 2 5-Aminolevulinate <=> Porphobilinogen + 2 H2O (R00036, EC 4.2.1.24). Catalysed by porphobilinogen synthase: hemB (BPTD_3593).
5) Porphobilinogen => Hydroxymethylbilane. 4 Porphobilinogen + H2O <=> Hydroxymethylbilane + 4 Ammonia (R00084, EC 2.5.1.61). Catalysed by hydroxymethylbilane synthase: hemC (BPTD_2497).
6) Hydroxymethylbilane => Uroporphyrinogen III. Hydroxymethylbilane <=> Uroporphyrinogen III + H2O (R03165, EC 4.2.1.75). Catalysed by uroporphyrinogen-III synthase: BPTD_2496.
7) Uroporphyrinogen III => Coproporphyrinogen III. Uroporphyrinogen III <=> Coproporphyrinogen III + 4 CO2 (R03197, EC 4.1.1.37). Catalysed by uroporphyrinogen decarboxylase: hemE (BPTD_3248).
8) Coproporphyrinogen III => Protoporphyrinogen IX. Coproporphyrinogen III + Oxygen <=> Protoporphyrinogen IX + 2 CO2 + 2 H2O (R03220, EC 1.3.3.3). Catalysed by coproporphyrinogen III oxidase: hemF (BPTD_2269).
9) Protoporphyrinogen IX => Protoporphyrin. Protoporphyrinogen IX + 3 Acceptor <=> Protoporphyrin + 3 Reduced acceptor (R12605, EC 1.3.99.-). Catalysed by protoporphyrinogen IX oxidase: BPTD_2329, BPTD_3769.
10) Protoporphyrin => Heme. Protoporphyrin + Fe2+ <=> Heme + 2 H+ (R00310, EC 4.98.1.1). Catalysed by protoporphyrin/coproporphyrin ferrochelatase: hemH (BPTD_2460).

Reaction sequence 2:
1) L-Glutamyl-tRNA(Glu) => (S)-4-Amino-5-oxopentanoate. Reaction R04109 (hemA), as in step 2 of reaction sequence 1.
2) (S)-4-Amino-5-oxopentanoate => 5-Aminolevulinate. Reaction R02272 (hemL), as in step 3 of reaction sequence 1.
3) 5-Aminolevulinate => Porphobilinogen. Reaction R00036 (hemB), as in step 4 of reaction sequence 1.
4) Porphobilinogen => Hydroxymethylbilane. Reaction R00084 (hemC), as in step 5 of reaction sequence 1.
5) Hydroxymethylbilane => Uroporphyrinogen III. Reaction R03165 (BPTD_2496), as in step 6 of reaction sequence 1.
6) Uroporphyrinogen III => Precorrin 2. 2 S-Adenosyl-L-methionine + Uroporphyrinogen III <=> 2 S-Adenosyl-L-homocysteine + Precorrin 2 (R03194, EC 2.1.1.107). Catalysed by uroporphyrin-III C-methyltransferase / precorrin-2 dehydrogenase / sirohydrochlorin ferrochelatase: cysG (BPTD_1048); uroporphyrin-III C-methyltransferase: BPTD_2495.
7) Precorrin 2 => Sirohydrochlorin. Precorrin 2 + NAD+ <=> Sirohydrochlorin + NADH + H+ (R03947, EC 1.3.1.76). Catalysed by uroporphyrin-III C-methyltransferase / precorrin-2 dehydrogenase / sirohydrochlorin ferrochelatase: cysG.
8) Sirohydrochlorin => Siroheme. Siroheme + 2 H+ <=> Fe2+ + Sirohydrochlorin (R02864, EC 4.99.1.4). Catalysed by uroporphyrin-III C-methyltransferase / precorrin-2 dehydrogenase / sirohydrochlorin ferrochelatase: cysG.

Further reactions:
  Cob(II)yrinate a,c diamide => Adenosyl cobyrinate a,c diamide. 2 ATP + 2 Cob(II)yrinate a,c diamide + [Reduced NADPH---hemoprotein reductase] <=> 2 Triphosphate + 2 Adenosyl cobyrinate a,c diamide + [Oxidized NADPH---hemoprotein reductase] (R12184, EC 2.5.1.17). Catalysed by cob(I)alamin adenosyltransferase: BPTD_3053.
  Coproporphyrin III => Fe-coproporphyrin III. Fe-coproporphyrin III + 2 H+ <=> Coproporphyrin III + Fe2+ (R11329, EC 4.99.1.9). Catalysed by protoporphyrin/coproporphyrin ferrochelatase: hemH.
  Cob(I)yrinate a,c diamide => Adenosyl cobyrinate a,c diamide. Cob(I)yrinate a,c diamide + ATP <=> Adenosyl cobyrinate a,c diamide + Triphosphate (R05220, EC 2.5.1.17). Catalysed by cob(I)alamin adenosyltransferase: BPTD_3053.
  Uroporphyrinogen I => Coproporphyrinogen I. Uroporphyrinogen I <=> Coproporphyrinogen I + 4 CO2 (R04972, EC 4.1.1.37). Catalysed by uroporphyrinogen decarboxylase: hemE.
  Fe2+ => Fe3+. Oxygen + 4 Fe2+ + 4 H+ <=> 4 Fe3+ + 2 H2O (R00078, EC 1.16.3.1). Catalysed by bacterioferritin: bfr (BPTD_0171), BPTD_0555.
  Heme => Heme O. Heme + H2O + trans,trans-Farnesyl diphosphate <=> Heme O + Diphosphate (R07411, EC 2.5.1.141). Catalysed by heme o synthase: BPTD_3680.
  Heme O => Heme A. Heme O + H2O + 2 Acceptor <=> Heme A + 2 Reduced acceptor (R07412, EC 1.17.99.9). Catalysed by heme a synthase: BPTD_3681.
  Cob(I)alamin => Cobamide coenzyme. ATP + Cob(I)alamin <=> Triphosphate + Cobamide coenzyme (R01492, EC 2.5.1.17). Catalysed by cob(I)alamin adenosyltransferase: BPTD_3053.
  Cobinamide => Adenosyl cobinamide. ATP + Cobinamide <=> Triphosphate + Adenosyl cobinamide (R07268, EC 2.5.1.17). Catalysed by cob(I)alamin adenosyltransferase: BPTD_3053.

The pathway described above: Porphyrin metabolism - Bordetella pertussis CS
KEGG pathway bpc00860
Class: Metabolism > Metabolism of cofactors and vitamins

Modules complete in this genome:
  Heme biosynthesis, plants and bacteria, glutamate => heme (M00121)
  Siroheme biosynthesis, glutamyl-tRNA => siroheme (M00846)
